Leptolyngbya_sp.O-77 (paromita98/RECONSTRUCTION-OF-GENOME-SCALE-METABOLIC-MODEL): dTDP-L-rhamnose biosynthesis
Organism: an organism or community that the file does not name
10 reactions and 9 genes.

- Glucose-1-phosphate <=> D-glucose-6-phosphate in the cytosol. alpha-D-Glucose 1-phosphate 1,6-phosphomutase (EC 5.4.2.2, 2.7.5.1), encoded by NZ_AP017367_1_5402901_5401276.
- Ribose 1-phosphate <=> ribose-5-phosphate in the cytosol. D-Ribose 1,5-phosphomutase (EC 5.4.2.2, 2.7.5.1), encoded by NZ_AP017367_1_5402901_5401276.
- Glucose-1-phosphate + TTP <=> PPi + dTDPglucose in the cytosol. dTTP:alpha-D-glucose-1-phosphate thymidylyltransferase (EC 2.7.7.24), encoded by NZ_AP017367_1_1483647_1484717 or NZ_AP017367_1_4778615_4779688.
- dTDPglucose => H2O + dTDP-4-oxo-6-deoxy-D-glucose in the cytosol. dTDPglucose 4,6-hydro-lyase (EC 4.2.1.46), encoded by NZ_AP017367_1_1484869_1485894 or NZ_AP017367_1_4779820_4780836.
- dTDP-4-oxo-6-deoxy-D-glucose <=> dTDP-4-oxo-L-rhamnose in the cytosol. dTDP-4-dehydro-6-deoxy-D-glucose 3,5-epimerase (EC 5.1.3.13), encoded by NZ_AP017367_1_1482147_1482686 or NZ_AP017367_1_4777112_4777651.
- NADP + dTDP-rhamnose <=> H+ + NADPH + dTDP-4-oxo-L-rhamnose in the cytosol. dTDP-6-deoxy-L-mannose:NADP+ 4-oxidoreductase (EC 1.1.1.133), encoded by NZ_AP017367_1_1482689_1483579 or NZ_AP017367_1_4777654_4778595.
- alpha-D-Hexose 1-phosphate <=> alpha-D-Hexose 6-phosphate in the cytosol. alpha-D-Hexose 1-phosphate 1,6-phosphomutase (EC 5.4.2.2, 2.7.5.1), encoded by NZ_AP017367_1_5402901_5401276.
- NADP + GDP-L-rhamnose <=> H+ + NADPH + GDP-4-oxo-L-rhamnose in the cytosol. dTDP-6-deoxy-L-mannose:NADP+ 4-oxidoreductase (EC 1.1.1.133), encoded by NZ_AP017367_1_1482689_1483579 or NZ_AP017367_1_4777654_4778595.
- Glucose-1-phosphate <=> beta-D-Glucose 6-phosphate in the cytosol. alpha-D-glucose 1,6-phosphomutase (EC 5.4.2.2, 2.7.5.1), encoded by NZ_AP017367_1_5402901_5401276.
- Ribose 1-phosphate <=> alpha-D-Ribose 5-phosphate in the cytosol. D-Ribose 1,5-phosphomutase (EC 5.4.2.2, 2.7.5.1), encoded by NZ_AP017367_1_5402901_5401276.

Genes: NZ_AP017367_1_5402901_5401276, NZ_AP017367_1_1483647_1484717, NZ_AP017367_1_4778615_4779688, NZ_AP017367_1_1484869_1485894, NZ_AP017367_1_4779820_4780836, NZ_AP017367_1_1482147_1482686, NZ_AP017367_1_4777112_4777651, NZ_AP017367_1_1482689_1483579, NZ_AP017367_1_4777654_4778595